De Novo Triacylglycerol Biosynthesis TG(i-21:0/i-14:0/i-19:0) (SMP0041313, PW042217)

Organism: Homo sapiens
Category: Metabolic

Description
A triglyceride (TG, triacylglycerol, TAG, or triacylglyceride) is an ester derived from glycerol and three fatty acids. Triglycerides are the main constituents of body fat in humans and other animals, as well as vegetable fat. They are also present in the blood to enable the bidirectional transference of adipose fat and blood glucose from the liver, and are a major component of human skin oils. (Wikipedia) De novo biosynthesis of triglycerides is also known as the phosphatidic acid pathway, and it is mainly associated with the liver and adipose tissue. All membrane-localized enzymes are coloured dark green in the image. First, dihydroxyacetone phosphate (or glycerone phosphate) from glycolysis is used by the cytosolic enzyme glycerol-3-phosphate dehydrogenase [NAD(+)] to synthesize sn-glycerol 3-phosphate. Second, the mitochondrial outer membrane enzyme glycerol-3-phosphate acyltransferase esterifies an acyl-group to the sn-1 position of sn-glycerol 3-phosphate to form 1-acyl-sn-glycerol 3-phosphate (lysophosphatidic acid or LPA). The next three steps are localized to the endoplasmic reticulum membrane. The enzyme 1-acyl-sn-glycerol-3-phosphate acyltransferase converts LPA into phosphatidic acid (1,2-diacyl-sn-glycerol 3-phosphate) by esterifying an acyl-group to the sn-2 position of the glycerol backbone. Next, magnesium-dependent phosphatidate phosphatase catalyzes the conversion of phosphatidic acid into diacylglycerol. Last, the enzyme diacylglycerol O-acyltransferase synthesizes triacylglycerol from diacylglycerol and a fatty acyl-CoA.

Proteins
Glycerol-3-phosphate acyltransferase 1, mitochondrial (GPAM, Q9HCL2); Glycerol-3-phosphate dehydrogenase [NAD(+)], cytoplasmic (GPD1, P21695); 1-acyl-sn-glycerol-3-phosphate acyltransferase alpha (AGPAT1, Q99943); Diacylglycerol O-acyltransferase 1 (DGAT1, O75907); Phosphatidate phosphatase LPIN1 (LPIN1, Q14693)

Metabolites
Coenzyme A; DG(i-21:0/i-14:0/0:0); Dihydroxyacetone phosphate; Glycerol 3-phosphate; Hydrogen Ion; Isoheneicosanoyl-CoA; Isononadecanoyl-CoA; Isotetradecanoyl-CoA; LPA(i-21:0/0:0); NAD; NADH; PA(i-21:0/i-14:0); Phosphate; TG(i-21:0/i-14:0/i-19:0); Water

Steps
1. NADH + Dihydroxyacetone phosphate + Hydrogen Ion => NAD + Glycerol 3-phosphate; catalysed by Glycerol-3-phosphate dehydrogenase [NAD(+)], cytoplasmic (GPD1)
2. Isoheneicosanoyl-CoA + Glycerol 3-phosphate => Coenzyme A + LPA(i-21:0/0:0); catalysed by Glycerol-3-phosphate acyltransferase 1, mitochondrial (GPAM)
3. LPA(i-21:0/0:0) + Isotetradecanoyl-CoA => Coenzyme A + PA(i-21:0/i-14:0); catalysed by 1-acyl-sn-glycerol-3-phosphate acyltransferase alpha (AGPAT1)
4. Water + PA(i-21:0/i-14:0) => DG(i-21:0/i-14:0/0:0) + Phosphate; catalysed by Phosphatidate phosphatase LPIN1 (LPIN1)
5. Isononadecanoyl-CoA + DG(i-21:0/i-14:0/0:0) => Coenzyme A + TG(i-21:0/i-14:0/i-19:0); catalysed by Diacylglycerol O-acyltransferase 1 (DGAT1)

Linked pathways
Glycolysis via Dihydroxyacetone phosphate

References
PMID 18238778, PMID 21873652, PMID 16214399, PMID 8944226, PMID 24549054, PMID 7772607, PMID 14702039, PMID 17974005